Eubacterium_eligens (ChildrenGutMicrobialGEMs), a genome-scale metabolic model of Lachnospira eligens: subsystems with one or two reactions

Taurine and hypotaurine metabolism
- H+ + ATP + Acetate ⇌ Acetylphosphate + ADP in the cyrosol. ATP:acetate phosphotransferase (EC 2.7.2.1), no gene assigned.
- H+ + Acetyl-CoA + Phosphate ⇌ Acetylphosphate + CoA in the cyrosol. Acetyl-CoA:orthophosphate acetyltransferase (EC 2.3.1.8), no gene assigned.

Benzoate degradation
- H+ + 4-Carboxymuconolactone → 3-oxoadipate-enol-lactone + CO2 in the cyrosol. 4-Carboxymuconolactone carboxy-lyase (EC 4.1.1.44), no gene assigned.
- NADP + (S)-3-Hydroxybutyryl-CoA ⇌ H+ + NADPH + Acetoacetyl-CoA in the cyrosol. (S)-3-Hydroxybutanoyl-CoA:NADP+ oxidoreductase (EC 1.1.1.157), no gene assigned.

D-Alanine metabolism
- L-Alanine ⇌ D-Alanine in the cyrosol. L-Alanine racemase (EC 5.1.1.1), no gene assigned.
- ATP + 2 D-Alanine → H+ + ADP + Phosphate + Ala-Ala in the cyrosol. D-AlanineD-Alanine ligase (ADP-forming) (EC 6.3.2.4), no gene assigned.

Butanoate metabolism
- H+ + ATP + CoA + Acetoacetate → PPi + AMP + Acetoacetyl-CoA in the cyrosol. Acetoacetate:CoA ligase (AMP-forming) (EC 6.2.1.16), no gene assigned.

Glutathione metabolism
- H2O + Cys-Gly ⇌ Glycine + L-Cysteine in the cyrosol. membrane alanyl aminopeptidase (EC 3.4.11.1), no gene assigned.
- L-Glutamate + Cys-Gly → H2O + GSH in the cyrosol. glutathione hydralase (periplasmic) (EC 2.3.2.2), encoded by unknown gene.

Inositol phosphate metabolism
- 5-Deoxy glucuronic acid ⇌ DKH in the cyrosol. rxn12146 (EC 5.3.1.-), no gene assigned.

Fatty acid degradation
- NAD + (S)-3-Hydroxybutyryl-CoA ⇌ H+ + NADH + Acetoacetyl-CoA in the cyrosol. (S)-3-Hydroxybutanoyl-CoA:NAD+ oxidoreductase (EC 1.1.1.211), no gene assigned.

Carbon fixation in photosynthetic organisms
- Glyceraldehyde3-phosphate + D-fructose-6-phosphate ⇌ D-Xylulose5-phosphate + D-Erythrose4-phosphate in the cyrosol. D-Fructose 6-phosphate:D-glyceraldehyde-3-phosphate glycolaldehyde (EC 2.2.1.1), no gene assigned.
- Sedoheptulose 1,7-bisphosphate ⇌ Glycerone-phosphate + D-Erythrose4-phosphate in the cyrosol. Sedoheptulose 1,7-bisphosphate D-glyceraldehyde-3-phosphate-lyase (EC 4.1.2.-), no gene assigned.

Lysine degradation
- H+ + L-Lysine → CO2 + Cadaverine in the cyrosol. L-Lysine carboxy-lyase (EC 4.1.1.18), no gene assigned.
- 2-Oxo-6-aminocaproate → H+ + H2O + delta1-Piperideine-2-carboxylate in the cyrosol. 6-Amino-2-oxohexanoate cyclation, encoded by unknown gene.

Sulfur metabolism
- APS + FADH2 → Sulfite + AMP + FAD in the cyrosol. AMP,sulfite:(FAD) oxidoreductase (EC 1.8.99.2), no gene assigned.

Tropane, piperidine and pyridine alkaloid biosynthesis
- 2-Aminoadipate 6-semialdehyde → H+ + H2O + delta1-Piperideine-6-L-carboxylate in the cyrosol. 2-Aminoadipate 6-semialdehyde (EC 1.4.1.18), encoded by unknown gene.

Toluene degradation
- H2O + NADP + p-Hydroxybenzaldehyde → 2 H+ + NADPH + 4-Hydroxybenzoate in the cyrosol. 4-Hydroxybenzaldehyde:NADP+ oxidoreductase (EC 1.2.1.7), encoded by unknown gene.

beta-Alanine metabolism
- H+ + L-Aspartate → CO2 + beta-Alanine in the cyrosol. L-Aspartate 1-carboxy-lyase (EC 4.1.1.11), encoded by unknown gene.